One subsystem of Mada85 (Talon-Jost/SynCom), a genome-scale metabolic model of an organism or community that the file does not name: 3 reactions and 6 genes.

1. L-phenylalanine ammonia-lyase (trans-cinnamate-forming), EC 4.3.1.23, 4.3.1.25
   L-Phenylalanine -> NH3 + (E)-Cinnamate  (cytosol)
   Genes: gnl_DSMZ_unitig_0_quiver_consensus_610911_612419

2. L-tyrosine ammonia-lyase (trans-p-hydroxycinnamate-forming), EC 4.3.1.23, 4.3.1.25
   L-Tyrosine -> NH3 + 4-Coumarate  (cytosol)
   Genes: gnl_DSMZ_unitig_0_quiver_consensus_610911_612419

3. Ferulate:CoA ligase (AMP-forming), EC 6.2.1.34
   ATP + CoA + Ferulate -> PPi + H+ + AMP + Feruloyl-CoA  (cytosol)
   Genes: gnl_DSMZ_unitig_0_quiver_consensus_1603439_1601883 or gnl_DSMZ_unitig_0_quiver_consensus_230616_232151 or gnl_DSMZ_unitig_0_quiver_consensus_3286444_3284924 or gnl_DSMZ_unitig_0_quiver_consensus_516688_518130 or gnl_DSMZ_unitig_0_quiver_consensus_912823_911351

Subsystem: coumarins biosynthesis (engineered)